Pentose and glucuronate interconversions in Coprococcus comes ATCC 27758
Subsystem of AGORA 1.03 Coprococcus comes ATCC 27758, a genome-scale metabolic model of Coprococcus comes ATCC 27758. It holds 6 reactions and 6 genes.

1. L-arabinitol:NADP oxidoreductase
   L-arabinitol + NADP+ <-> L-arabinose + H+ + NADPH  (cytosol)
   Genes: 470146.3.peg.2852

2. L-arabinose isomerase, EC 5.3.1.4, 5.3.1.5
   L-arabinose <-> L-Ribulose  (cytosol)
   Genes: 470146.3.peg.1864

3. Mannonate oxidoreductase, EC 1.1.1.57
   D-Mannonate + NAD+ <-> D-Fructuronate + H+ + NADH  (cytosol)
   Genes: 470146.3.peg.2627 and 470146.3.peg.2628

4. L-ribulose-5-phosphate 3-epimerase
   L-Ribulose 5-phosphate <-> L-Xylulose 5-phosphate  (cytosol)
   Genes: 470146.3.peg.1662

5. L-ribulose-phosphate 4-epimerase, EC 5.1.3.4
   L-Ribulose 5-phosphate <-> D-xylulose 5-phosphate(2-)  (cytosol)
   Genes: 470146.3.peg.1863

6. xylose isomerase, EC 5.3.1.5
   aldehydo-D-xylose <-> D-xylulose  (cytosol)

Genes: 470146.3.peg.2852, 470146.3.peg.1864, 470146.3.peg.2627, 470146.3.peg.2628, 470146.3.peg.1662, 470146.3.peg.1863